Pathway: Nucleotide metabolism - Vitreoscilla stercoraria
KEGG pathway vst01232
Organism: Vitreoscilla stercoraria (Prokaryotes > Bacteria > Betaproteobacteria > Vitreoscilla)
Projected from a reference pathway through KEGG orthologs, so not all of it need apply to this organism.
Class: Pathway map

Deoxyribonucleotide biosynthesis, ADP/GDP/CDP/UDP => dATP/dGTP/dCTP/dUTP (module M00053, complete in this genome):
(1) ADP => dADP. dADP + Thioredoxin disulfide + H2O <=> Thioredoxin + ADP (R02017, EC 1.17.4.1). Catalysed by ribonucleoside-diphosphate reductase alpha chain: nrdA (LVJ81_04675); ribonucleoside-diphosphate reductase beta chain: nrdB (LVJ81_04670).
(2) dADP <=> dATP. ATP + dADP <=> ADP + dATP (R01137, EC 2.7.4.6). Catalysed by nucleoside-diphosphate kinase: ndk (LVJ81_02030).
(3) New starting compound: GDP => dGDP. dGDP + Thioredoxin disulfide + H2O <=> GDP + Thioredoxin (R02019, EC 1.17.4.1). Catalysed by ribonucleoside-diphosphate reductase alpha chain: nrdA; ribonucleoside-diphosphate reductase beta chain: nrdB.
(4) dGDP <=> dGTP. ATP + dGDP <=> ADP + dGTP (R01857, EC 2.7.4.6). Catalysed by nucleoside-diphosphate kinase: ndk.
(5) New starting compound: CDP => dCDP. dCDP + Thioredoxin disulfide + H2O <=> Thioredoxin + CDP (R02024, EC 1.17.4.1). Catalysed by ribonucleoside-diphosphate reductase alpha chain: nrdA; ribonucleoside-diphosphate reductase beta chain: nrdB.
(6) dCDP <=> dCTP. ATP + dCDP <=> ADP + dCTP (R02326, EC 2.7.4.6). Catalysed by nucleoside-diphosphate kinase: ndk.
(7) New starting compound: UDP <=> dUDP. dUDP + Thioredoxin disulfide + H2O <=> Thioredoxin + UDP (R02018, EC 1.17.4.1). Catalysed by ribonucleoside-diphosphate reductase alpha chain: nrdA; ribonucleoside-diphosphate reductase beta chain: nrdB.
(8) dUDP <=> dUTP. ATP + dUDP <=> ADP + dUTP (R02331, EC 2.7.4.6). Catalysed by nucleoside-diphosphate kinase: ndk.

Pyrimidine deoxyribonucleotide biosynthesis, UDP => dTTP (module M00938, complete in this genome):
(1) UDP <=> dUDP. Reaction R02018 (nrdA, nrdB), as in step 7 of module M00053.
(2) dUDP <=> dUTP. Reaction R02331 (ndk), as in step 8 of module M00053.
(3) dUTP => dUMP. dUTP + H2O <=> dUMP + Diphosphate (R02100, EC 3.6.1.23). Catalysed by dUTP diphosphatase: dut (LVJ81_10475).
(4) dUMP => dTMP. dUMP + 5,10-Methylenetetrahydrofolate <=> Dihydrofolate + dTMP (R02101, EC 2.1.1.45). Catalysed by thymidylate synthase: LVJ81_09750.
(5) dTMP => dTDP. ATP + dTMP <=> ADP + dTDP (R02094, EC 2.7.4.9). Catalysed by dTMP kinase: tmk (LVJ81_01830).
(6) dTDP <=> dTTP. ATP + dTDP <=> ADP + dTTP (R02093, EC 2.7.4.6). Catalysed by nucleoside-diphosphate kinase: ndk.

Guanine ribonucleotide biosynthesis, IMP => GDP,GTP (module M00050, complete in this genome):
(1) IMP => Xanthosine 5'-phosphate. IMP + NAD+ + H2O <=> Xanthosine 5'-phosphate + NADH + H+ (R01130, EC 1.1.1.205). Catalysed by IMP dehydrogenase: guaB (LVJ81_03080).
(2) Xanthosine 5'-phosphate => GMP. ATP + Xanthosine 5'-phosphate + Ammonia <=> AMP + Diphosphate + GMP (R01230, EC 6.3.5.2). Catalysed by GMP synthase (glutamine-hydrolysing): guaA (LVJ81_05215). Alternatively: ATP + Xanthosine 5'-phosphate + L-Glutamine + H2O <=> AMP + Diphosphate + GMP + L-Glutamate (R01231, EC 6.3.5.2). Catalysed by GMP synthase (glutamine-hydrolysing): guaA.
(3) GMP <=> GDP. ATP + GMP <=> ADP + GDP (R00332, EC 2.7.4.8). Catalysed by guanylate kinase: gmk (LVJ81_04740).
(4) GDP <=> GTP. ATP + GDP <=> ADP + GTP (R00330, EC 2.7.4.6). Catalysed by nucleoside-diphosphate kinase: ndk.

Pyrimidine ribonucleotide biosynthesis, UMP => UDP/UTP,CDP/CTP (module M00052, complete in this genome):
(1) UMP <=> UDP. ATP + UMP <=> ADP + UDP (R00158, EC 2.7.4.22). Catalysed by uridylate kinase: pyrH (LVJ81_11050).
(2) UDP <=> UTP. ATP + UDP <=> ADP + UTP (R00156, EC 2.7.4.6). Catalysed by nucleoside-diphosphate kinase: ndk.
(3) UTP => CTP. ATP + UTP + Ammonia <=> ADP + Orthophosphate + CTP (R00571, EC 6.3.4.2). Catalysed by CTP synthase: LVJ81_02985. Alternatively: ATP + UTP + L-Glutamine + H2O <=> ADP + Orthophosphate + CTP + L-Glutamate (R00573, EC 6.3.4.2). Catalysed by CTP synthase: LVJ81_02985.
(4) CTP <=> CDP. ATP + CDP <=> ADP + CTP (R00570, EC 2.7.4.6). Catalysed by nucleoside-diphosphate kinase: ndk.

Adenine ribonucleotide biosynthesis, IMP => ADP,ATP (module M00049, complete in this genome):
(1) IMP => N6-(1,2-Dicarboxyethyl)-AMP. GTP + IMP + L-Aspartate <=> GDP + Orthophosphate + N6-(1,2-Dicarboxyethyl)-AMP (R01135, EC 6.3.4.4). Catalysed by adenylosuccinate synthase: LVJ81_10770.
(2) N6-(1,2-Dicarboxyethyl)-AMP => AMP. N6-(1,2-Dicarboxyethyl)-AMP <=> Fumarate + AMP (R01083, EC 4.3.2.2). Catalysed by adenylosuccinate lyase: purB (LVJ81_00040).
(3) AMP <=> ADP. ATP + AMP <=> 2 ADP (R00127, EC 2.7.4.3). Catalysed by adenylate kinase: adk (LVJ81_06690).
(4) ADP <=> ATP. ATP + NDP <=> ADP + Nucleoside triphosphate (R00331, EC 2.7.4.6). Catalysed by nucleoside-diphosphate kinase: ndk.

Adenine ribonucleotide degradation, AMP => Urate (module M00958, partly present):
(1) AMP => IMP. Reaction R00181. No gene is listed for this step.
(2) IMP => Inosine. IMP + H2O <=> Inosine + Orthophosphate (R01126, EC 3.1.3.5). Catalysed by 5'/3'-nucleotidase: surE (LVJ81_09625).
(3) From the substrate of step 1: AMP => Adenosine. AMP + H2O <=> Adenosine + Orthophosphate (R00183, EC 3.1.3.5). Catalysed by 5'/3'-nucleotidase: surE.
(4) Adenosine => Inosine. Adenosine + H2O <=> Inosine + Ammonia (R01560, EC 3.5.4.4). Catalysed by purine-nucleoside/S-methyl-5'-thioadenosine phosphorylase / adenosine deaminase: pgeF (LVJ81_08840).
(5) Inosine <=> Hypoxanthine. Inosine + Orthophosphate <=> Hypoxanthine + alpha-D-Ribose 1-phosphate (R01863, EC 2.4.2.1). Catalysed by purine-nucleoside/S-methyl-5'-thioadenosine phosphorylase / adenosine deaminase: pgeF.
(6) Hypoxanthine => Xanthine. Reaction R01768 or R01769. No gene is listed for this step.
(7) Xanthine => Urate. Reaction R02103 or R02107. No gene is listed for this step.

Guanine ribonucleotide degradation, GMP => Urate (module M00959, partly present):
(1) GMP => Guanosine. GMP + H2O <=> Guanosine + Orthophosphate (R01227, EC 3.1.3.5). Catalysed by 5'/3'-nucleotidase: surE.
(2) Guanosine <=> Guanine. Guanosine + Orthophosphate <=> Guanine + alpha-D-Ribose 1-phosphate (R02147, EC 2.4.2.1). Catalysed by purine-nucleoside/S-methyl-5'-thioadenosine phosphorylase / adenosine deaminase: pgeF.
(3) Guanine => Xanthine. Reaction R01676. No gene is listed for this step.
(4) Xanthine => Urate. Reaction R02103 or R02107. No gene is listed for this step.

Further reactions:
* Adenine <=> AMP. AMP + Diphosphate <=> Adenine + 5-Phospho-alpha-D-ribose 1-diphosphate (R00190, EC 2.4.2.7). Catalysed by adenine phosphoribosyltransferase: LVJ81_04745.
* Adenine => Hypoxanthine. Adenine + H2O <=> Hypoxanthine + Ammonia (R01244, EC 3.5.4.2). Catalysed by adenine deaminase: LVJ81_12515.
* Hypoxanthine => IMP. IMP + Diphosphate <=> Hypoxanthine + 5-Phospho-alpha-D-ribose 1-diphosphate (R01132, EC 2.4.2.8). Catalysed by hypoxanthine phosphoribosyltransferase: LVJ81_11955.
* dGTP => Deoxyguanosine. dGTP + H2O <=> Deoxyguanosine + Triphosphate (R01856, EC 3.1.5.1). Catalysed by dGTPase: LVJ81_07760.
* dGMP => Deoxyguanosine. dGMP + H2O <=> Deoxyguanosine + Orthophosphate (R01968, EC 3.1.3.5). Catalysed by 5'/3'-nucleotidase: surE.
* Guanine => GMP. GMP + Diphosphate <=> Guanine + 5-Phospho-alpha-D-ribose 1-diphosphate (R01229, EC 2.4.2.22, 2.4.2.8). Catalysed by hypoxanthine phosphoribosyltransferase: LVJ81_11955; xanthine phosphoribosyltransferase: LVJ81_03545.
* dGMP <=> dGDP. ATP + dGMP <=> ADP + dGDP (R02090, EC 2.7.4.8). Catalysed by guanylate kinase: gmk.
* Uracil => UMP. UMP + Diphosphate <=> Uracil + 5-Phospho-alpha-D-ribose 1-diphosphate (R00966, EC 2.4.2.9). Catalysed by uracil phosphoribosyltransferase: upp (LVJ81_10385).
* UMP => Uridine. UMP + H2O <=> Uridine + Orthophosphate (R00963, EC 3.1.3.5). Catalysed by 5'/3'-nucleotidase: surE.
* Uridine => UMP. ATP + Uridine <=> ADP + UMP (R00964, EC 2.7.1.48). Catalysed by uridine kinase: udk (LVJ81_03360).
* Uridine => UMP. GTP + Uridine <=> GDP + UMP (R00968, EC 2.7.1.48). Catalysed by uridine kinase: udk.
* CMP => Cytidine. CMP + H2O <=> Cytidine + Orthophosphate (R00511, EC 3.1.3.5). Catalysed by 5'/3'-nucleotidase: surE.
* Cytidine => CMP. ATP + Cytidine <=> ADP + CMP (R00513, EC 2.7.1.48). Catalysed by uridine kinase: udk.
* CMP <=> CDP. ATP + CMP <=> ADP + CDP (R00512, EC 2.7.4.25). Catalysed by CMP/dCMP kinase: cmk (LVJ81_02010).
* Cytidine => CMP. GTP + Cytidine <=> GDP + CMP (R00517, EC 2.7.1.48). Catalysed by uridine kinase: udk.
* dUMP => dUDP. ATP + dUMP <=> ADP + dUDP (R02098, EC 2.7.4.9). Catalysed by dTMP kinase: tmk.
* dUMP => Deoxyuridine. dUMP + H2O <=> Deoxyuridine + Orthophosphate (R02102, EC 3.1.3.5). Catalysed by 5'/3'-nucleotidase: surE.
* dCMP => Deoxycytidine. dCMP + H2O <=> Deoxycytidine + Orthophosphate (R01664, EC 3.1.3.5). Catalysed by 5'/3'-nucleotidase: surE.
* dCMP <=> dCDP. ATP + dCMP <=> ADP + dCDP (R01665, EC 2.7.4.25). Catalysed by CMP/dCMP kinase: cmk.
* dCTP => dUTP. dCTP + H2O <=> dUTP + Ammonia (R02325, EC 3.5.4.13). Catalysed by dCTP deaminase: dcd (LVJ81_09645).
* dTMP => Thymidine. dTMP + H2O <=> Thymidine + Orthophosphate (R01569, EC 3.1.3.5). Catalysed by 5'/3'-nucleotidase: surE.
* dTTP => dTMP. dTTP + H2O <=> dTMP + Diphosphate (R11323, EC 3.6.1.-). Catalysed by nucleoside triphosphate pyrophosphatase: LVJ81_02820.
* Adenosine <=> Adenine. Adenosine + Orthophosphate <=> Adenine + alpha-D-Ribose 1-phosphate (R01561, EC 2.4.2.1). Catalysed by purine-nucleoside/S-methyl-5'-thioadenosine phosphorylase / adenosine deaminase: pgeF.
* Xanthine => Xanthosine 5'-phosphate. Xanthosine 5'-phosphate + Diphosphate <=> Xanthine + 5-Phospho-alpha-D-ribose 1-diphosphate (R02142, EC 2.4.2.22, 2.4.2.8). Catalysed by hypoxanthine phosphoribosyltransferase: LVJ81_11955; xanthine phosphoribosyltransferase: LVJ81_03545.
* Xanthosine 5'-phosphate => Xanthosine. Xanthosine 5'-phosphate + H2O <=> Xanthosine + Orthophosphate (R02719, EC 3.1.3.5). Catalysed by 5'/3'-nucleotidase: surE.
* UTP => UMP. UTP + H2O <=> UMP + Diphosphate (R00662, EC 3.6.1.-). Catalysed by nucleoside triphosphate pyrophosphatase: LVJ81_02820.
* CTP => CMP. CTP + H2O <=> CMP + Diphosphate (R00515, EC 3.6.1.-). Catalysed by nucleoside triphosphate pyrophosphatase: LVJ81_02820.
* XTP => Xanthosine 5'-phosphate. XTP + H2O <=> Xanthosine 5'-phosphate + Diphosphate (R02720, EC 3.6.1.66). Catalysed by XTP/dITP diphosphohydrolase: rdgB (LVJ81_08240).
* dIDP <=> dITP. ATP + dIDP <=> ADP + dITP (R03530, EC 2.7.4.6). Catalysed by nucleoside-diphosphate kinase: ndk.
* dITP => 2'-Deoxyinosine 5'-phosphate. dITP + H2O <=> 2'-Deoxyinosine 5'-phosphate + Diphosphate (R03531, EC 3.6.1.66). Catalysed by XTP/dITP diphosphohydrolase: rdgB.
* 2'-Deoxyinosine 5'-phosphate => Deoxyinosine. 2'-Deoxyinosine 5'-phosphate + H2O <=> Deoxyinosine + Orthophosphate (R12958, EC 3.1.3.5). Catalysed by 5'/3'-nucleotidase: surE.
* IDP <=> ITP. ATP + IDP <=> ADP + ITP (R00722, EC 2.7.4.6). Catalysed by nucleoside-diphosphate kinase: ndk.
* dAMP <=> dADP. ATP + dAMP <=> ADP + dADP (R01547, EC 2.7.4.3). Catalysed by adenylate kinase: adk.
* dAMP => Deoxyadenosine. dAMP + H2O <=> Deoxyadenosine + Orthophosphate (R02088, EC 3.1.3.5). Catalysed by 5'/3'-nucleotidase: surE.

Modules complete in this genome:
* Adenine ribonucleotide biosynthesis, IMP => ADP,ATP (M00049)
* Guanine ribonucleotide biosynthesis, IMP => GDP,GTP (M00050)
* Pyrimidine ribonucleotide biosynthesis, UMP => UDP/UTP,CDP/CTP (M00052)
* Deoxyribonucleotide biosynthesis, ADP/GDP/CDP/UDP => dATP/dGTP/dCTP/dUTP (M00053)
* Pyrimidine deoxyribonucleotide biosynthesis, UDP => dTTP (M00938)
